Folate metabolism in Lactobacillus crispatus 214 1
Subsystem of AGORA2 Lactobacillus crispatus 214 1, a genome-scale metabolic model of Lactobacillus crispatus 214 1, version 2.01. It holds 10 reactions and 5 genes.
Reactions are grouped by the subsystem they have in other AGORA2 strains.

- ATP + Dihydropteroate + L-glutamate → ADP + 7,8-Dihydrofolate + H+ + phosphate in the cytoplasm. dihydrofolate synthase (EC 6.3.2.12), encoded by HMPREF0891_RS08735 and HMPREF0891_RS08735.
- 7,8-Dihydrofolate + NADP+ ⇌ Folate + NADPH in the cytoplasm. dihydrofolate reductase (EC 1.5.1.3), encoded by HMPREF0891_RS03550.
- 7,8-Dihydrofolate + H+ + NADPH ⇌ NADP+ + 5,6,7,8-Tetrahydrofolate in the cytoplasm. Dihydrofolate Reductase (EC 1.5.1.3), encoded by HMPREF0891_RS03550.
- ATP + L-glutamate + 5,6,7,8-Tetrahydrofolate → ADP + H+ + phosphate + Tetrahydrofolyl-[Glu](2) in the cytoplasm. TetrahydrofolateL-glutamate gamma-ligase (ADP-forming) (EC 6.3.2.17), encoded by HMPREF0891_RS08735 and HMPREF0891_RS08735.
- ATP + Formate + 5,6,7,8-Tetrahydrofolate → 10-Formyltetrahydrofolate + ADP + phosphate in the cytoplasm. Formate-Tetrahydrofolate Ligase (EC 6.3.2.17), encoded by HMPREF0891_RS03865.
- 10-Formyltetrahydrofolate + ATP + 4 L-glutamate → 10-formyltetrahydrofolate-[Glu](5) + ADP + 3 H2O + H+ + phosphate in the cytoplasm. Folylpolyglutamate Synthetase (10Fthf) (EC 6.3.2.17), encoded by HMPREF0891_RS08735 and HMPREF0891_RS08735.
- H2O + 5,10-Methenyltetrahydrofolate ⇌ 10-Formyltetrahydrofolate + H+ in the cytoplasm. Methenyltetrahydrofolate Cyclohydrolase (EC 3.5.4.9), encoded by HMPREF0891_RS03865 or (HMPREF0891_RS02380 and HMPREF0891_RS02380).
- 5-formyltetrahydrofolate(2-) + ATP → ADP + 5,10-Methenyltetrahydrofolate + phosphate in the cytoplasm. 5-Formethyltetrahydrofolate Cyclo-Ligase (EC 6.3.3.2), encoded by HMPREF0891_RS09430.
- 5,10-Methylenetetrahydrofolate + NADP+ ⇌ 5,10-Methenyltetrahydrofolate + NADPH in the cytoplasm. Methylenetetrahydrofolate Dehydrogenase (NADP) (EC 1.5.1.5), encoded by HMPREF0891_RS02380 and HMPREF0891_RS02380.
- 5-Methyltetrahydrofolate + NADP+ ⇌ 2 H+ + 5,10-Methylenetetrahydrofolate + NADPH in the cytoplasm. methylenetetrahydrofolate reductase NADPH2 (EC 1.5.1.20), no gene assigned.

Genes: HMPREF0891_RS03550, HMPREF0891_RS08735, HMPREF0891_RS09430, HMPREF0891_RS03865, HMPREF0891_RS02380